Metabolic pathways in an organism or community that the file does not name (part 1 of 4)
Subsystem of model_synecho (BioSystemsUM/biomeneco), a genome-scale metabolic model of an organism or community that the file does not name. It holds 641 reactions and 421 genes.

1. ATP + Sulfate + H+ => Adenylyl sulfate + Diphosphate, EC 2.7.7.4
   ATP + H+ + Sulfate => Diphosphate + Adenylyl sulfate  (cytoplasmic)
   Genes: WP_010872955.1

2. ATP + Adenylyl sulfate <=> ADP + 3'-Phosphoadenylyl sulfate, EC 2.7.1.25
   ATP + Adenylyl sulfate <=> ADP + 3'-Phosphoadenylyl sulfate + H+  (cytoplasmic)
   Genes: WP_010871586.1

3. Thioredoxin + 3'-Phosphoadenylyl sulfate => Thioredoxin disulfide + Sulfite + Adenosine 3',5'-bisphosphate, EC 1.8.4.8
   Thioredoxin + 3'-Phosphoadenylyl sulfate => Thioredoxin disulfide + Sulfite + Adenosine 3',5'-bisphosphate + H+  (cytoplasmic)
   Genes: WP_010871439.1

4. UDP-glucose + Sulfite <=> UDP-6-sulfoquinovose + H2O, EC 3.13.1.1
   Sulfite + UDP-glucose <=> H2O + UDP-6-sulfoquinovose  (cytoplasmic)
   Genes: WP_010871783.1

5. 6 H+ + Sulfite + 6 Reduced ferredoxin => 3 H2O + Hydrogen sulfide + 6 Oxidized ferredoxin, EC 1.8.7.1
   6 Reduced ferredoxin + Sulfite + 6 H+ => 6 Oxidized ferredoxin + 3 H2O + Hydrogen sulfide  (cytoplasmic)
   Genes: WP_010871499.1

6. Coenzyme B + Coenzyme M + 2 Reduced ferredoxin + 2 H+ <=> Coenzyme M 7-mercaptoheptanoylthreonine-phosphate heterodisulfide + 2 Oxidized ferredoxin + 2 Hydrogen, EC 1.8.98.5
   Coenzyme B + 2 Reduced ferredoxin + Coenzyme M + 2 H+ <=> 2 Oxidized ferredoxin + Coenzyme M 7-mercaptoheptanoylthreonine-phosphate heterodisulfide + 2 Hydrogen  (cytoplasmic)
   Genes: WP_010873647.1

7. Chlorophyllide + Oxidized ferredoxin + 2 ADP + 2 Orthophosphate => Protochlorophyllide + Reduced ferredoxin + 2 ATP + 2 H2O, EC 1.3.7.7
   2 ADP + Chlorophyllide + Oxidized ferredoxin + 2 Orthophosphate => Reduced ferredoxin + Protochlorophyllide + 2 ATP + 2 H2O + H+  (cytoplasmic)
   Genes: WP_010873342.1 or WP_010874227.1 or WP_041426077.1

8. Hydrogen sulfide + L-Aspartate 4-semialdehyde + 2 Reduced ferredoxin + 2 H+ => L-Homocysteine + H2O + 2 Oxidized ferredoxin, EC 2.8.1.16
   L-Aspartate 4-semialdehyde + 2 Reduced ferredoxin + 2 H+ + Hydrogen sulfide => L-Homocysteine + 2 Oxidized ferredoxin + H2O  (cytoplasmic)
   Genes: WP_010871607.1

9. Coenzyme B + Coenzyme M + 2 Reduced ferredoxin + 2 CO2 + 2 H+ <=> Coenzyme M 7-mercaptoheptanoylthreonine-phosphate heterodisulfide + 2 Oxidized ferredoxin + 2 Formate, EC 1.8.98.6
   Coenzyme B + 2 Reduced ferredoxin + 2 CO2 + Coenzyme M + 2 H+ <=> 2 Oxidized ferredoxin + Coenzyme M 7-mercaptoheptanoylthreonine-phosphate heterodisulfide + 2 Formate  (cytoplasmic)
   Genes: WP_010873647.1

10. Formamidopyrimidine nucleoside triphosphate + H2O <=> 2,5-Diaminopyrimidine nucleoside triphosphate + Formate, EC 3.5.4.16
   Formamidopyrimidine nucleoside triphosphate + H2O <=> 2,5-Diaminopyrimidine nucleoside triphosphate + H+ + Formate  (cytoplasmic)
   Genes: WP_010873633.1

11. 2,5-Diaminopyrimidine nucleoside triphosphate <=> 2,5-Diamino-6-(5'-triphosphoryl-3',4'-trihydroxy-2'-oxopentyl)-amino-4-oxopyrimidine, EC 3.5.4.16
   2,5-Diaminopyrimidine nucleoside triphosphate <=> 2,5-Diamino-6-(5'-triphosphoryl-3',4'-trihydroxy-2'-oxopentyl)-amino-4-oxopyrimidine  (cytoplasmic)
   Genes: WP_010873633.1

12. 2,5-Diamino-6-(5'-triphosphoryl-3',4'-trihydroxy-2'-oxopentyl)-amino-4-oxopyrimidine => 7,8-Dihydroneopterin 3'-triphosphate + H2O, EC 5.5.1.2
   2,5-Diamino-6-(5'-triphosphoryl-3',4'-trihydroxy-2'-oxopentyl)-amino-4-oxopyrimidine => H2O + 7,8-Dihydroneopterin 3'-triphosphate  (cytoplasmic)

13. 7,8-Dihydroneopterin 3'-triphosphate + 3 H2O => 7,8-Dihydroneopterin + 3 Orthophosphate, EC 3.1.3.1
   3 H2O + 7,8-Dihydroneopterin 3'-triphosphate => 3 Orthophosphate + 7,8-Dihydroneopterin + H+  (cytoplasmic)
   Genes: WP_020861916.1 or WP_010871584.1 or WP_010871667.1

14. 7,8-Dihydroneopterin <=> Glycolaldehyde + 6-(Hydroxymethyl)-7,8-dihydropterin, EC 4.1.2.25
   7,8-Dihydroneopterin <=> Glycolaldehyde + 6-(Hydroxymethyl)-7,8-dihydropterin  (cytoplasmic)
   Genes: WP_010873057.1

15. ATP + 6-(Hydroxymethyl)-7,8-dihydropterin <=> AMP + 6-Hydroxymethyl-7,8-dihydropterin diphosphate, EC 2.7.6.3
   ATP + 6-(Hydroxymethyl)-7,8-dihydropterin <=> AMP + 6-Hydroxymethyl-7,8-dihydropterin diphosphate + H+  (cytoplasmic)
   Genes: WP_010871381.1

16. 6-Hydroxymethyl-7,8-dihydropterin diphosphate + 4-Aminobenzoate => Diphosphate + Dihydropteroate, EC 2.5.1.15
   6-Hydroxymethyl-7,8-dihydropterin diphosphate + 4-Aminobenzoate => Diphosphate + Dihydropteroate + H+  (cytoplasmic)
   Genes: WP_010871904.1

17. 6-(Hydroxymethyl)-7,8-dihydropterin + 4-Aminobenzoate <=> Dihydropteroate + H2O, EC 2.5.1.15
   4-Aminobenzoate + 6-(Hydroxymethyl)-7,8-dihydropterin <=> Dihydropteroate + H2O + H+  (cytoplasmic)
   Genes: WP_010871904.1

18. Isopentenyl diphosphate + 2 Oxidized ferredoxin + H2O => 1-Hydroxy-2-methyl-2-butenyl 4-diphosphate + 2 Reduced ferredoxin + 2 H+, EC 1.1.1.100, 2.3.1.86, 2.3.1.85
   Isopentenyl diphosphate + 2 Oxidized ferredoxin + H2O => 1-Hydroxy-2-methyl-2-butenyl 4-diphosphate + 2 Reduced ferredoxin + 2 H+  (cytoplasmic)
   Genes: WP_010872244.1 or WP_010872512.1 or WP_011153625.1 or WP_010873330.1 or WP_173327395.1

19. Nitrite + 6 H+ + 6 Reduced ferredoxin => 2 H2O + Ammonia + 6 Oxidized ferredoxin, EC 1.7.7.1
   6 Reduced ferredoxin + 6 H+ + Nitrite => Ammonia + 6 Oxidized ferredoxin + 2 H2O  (cytoplasmic)
   Genes: WP_010873675.1

20. 2-C-Methyl-D-erythritol 2,4-cyclodiphosphate + 2 Reduced ferredoxin => 1-Hydroxy-2-methyl-2-butenyl 4-diphosphate + H2O + 2 Oxidized ferredoxin, EC 1.17.7.1
   2-C-Methyl-D-erythritol 2,4-cyclodiphosphate + 2 Reduced ferredoxin + H+ => 1-Hydroxy-2-methyl-2-butenyl 4-diphosphate + 2 Oxidized ferredoxin + H2O  (cytoplasmic)
   Genes: WP_010872347.1

21. 7(1)-Hydroxychlorophyll a + 2 Reduced ferredoxin + 2 H+ => Chlorophyll a + 2 Oxidized ferredoxin + H2O, EC 1.17.7.2
   7(1)-Hydroxychlorophyll a + 2 Reduced ferredoxin + 2 H+ => Chlorophyll a + 2 Oxidized ferredoxin + H2O  (cytoplasmic)
   Genes: WP_010873198.1

22. L-Homocysteine + 5-Methyltetrahydrofolate => L-Methionine + Tetrahydrofolate, EC 2.1.1.13
   L-Homocysteine + 5-Methyltetrahydrofolate => L-Methionine + Tetrahydrofolate  (cytoplasmic)
   Genes: WP_010873665.1

23. ATP + H2O + L-Methionine => Orthophosphate + Diphosphate + S-Adenosyl-L-methionine, EC 2.5.1.6
   L-Methionine + ATP + H2O => Diphosphate + S-Adenosyl-L-methionine + Orthophosphate  (cytoplasmic)
   Genes: WP_010871517.1

24. S-Adenosyl-L-methionine + 6-Geranylgeranyl-2-methylbenzene-1,4-diol => S-Adenosyl-L-homocysteine + 6-Geranylgeranyl-2,3-dimethylbenzene-1,4-diol, EC 2.1.1.295
   S-Adenosyl-L-methionine + 6-Geranylgeranyl-2-methylbenzene-1,4-diol => 6-Geranylgeranyl-2,3-dimethylbenzene-1,4-diol + S-Adenosyl-L-homocysteine + H+  (cytoplasmic)
   Genes: WP_014407146.1

25. L-Histidine + 3 S-Adenosyl-L-methionine + H+ <=> Hercynine + 3 S-Adenosyl-L-homocysteine, EC 2.1.1.44
   L-Histidine + 3 S-Adenosyl-L-methionine + H+ <=> Hercynine + 3 S-Adenosyl-L-homocysteine  (cytoplasmic)
   Genes: WP_010872440.1

26. S-Adenosyl-L-homocysteine + H2O <=> Adenosine + L-Homocysteine, EC 3.3.1.1
   H2O + S-Adenosyl-L-homocysteine <=> Adenosine + L-Homocysteine  (cytoplasmic)
   Genes: WP_010872704.1

27. Hercynine + gamma-L-Glutamyl-L-cysteine + Oxygen <=> gamma-L-Glutamyl-S-(hercyn-2-yl)-L-cysteine S-oxide + H2O, EC 1.14.99.50
   Oxygen + gamma-L-Glutamyl-L-cysteine + Hercynine + H+ <=> gamma-L-Glutamyl-S-(hercyn-2-yl)-L-cysteine S-oxide + H2O  (cytoplasmic)
   Genes: WP_010871486.1

28. S-Adenosyl-L-methionine + delta-Tocotrienol => S-Adenosyl-L-homocysteine + beta-Tocotrienol, EC 2.1.1.95
   S-Adenosyl-L-methionine + delta-Tocotrienol => beta-Tocotrienol + S-Adenosyl-L-homocysteine + H+  (cytoplasmic)
   Genes: WP_010873108.1

29. Aminoimidazole ribotide + S-Adenosyl-L-methionine => 4-Amino-2-methyl-5-(phosphooxymethyl)pyrimidine + 5'-Deoxyadenosine + L-Methionine + Formate + CO, EC 4.1.99.17
   S-Adenosyl-L-methionine + Aminoimidazole ribotide => 5'-Deoxyadenosine + L-Methionine + CO + H+ + 4-Amino-2-methyl-5-(phosphooxymethyl)pyrimidine + Formate  (cytoplasmic)
   Genes: WP_010873884.1

30. 4-Methylthio-2-oxobutanoic acid + L-Glutamate <=> L-Methionine + 2-Oxoglutarate, EC 2.6.1.57, 2.6.1.5
   4-Methylthio-2-oxobutanoic acid + L-Glutamate <=> L-Methionine + 2-Oxoglutarate  (cytoplasmic)
   Genes: WP_228670064.1

31. UDP-2-acetamido-2-deoxy-alpha-D-ribo-hex-3-uluronate + L-Glutamate <=> UDP-2-acetamido-3-amino-2,3-dideoxy-alpha-D-glucuronate + 2-Oxoglutarate, EC 2.6.1.98
   L-Glutamate + UDP-2-acetamido-2-deoxy-alpha-D-ribo-hex-3-uluronate <=> UDP-2-acetamido-3-amino-2,3-dideoxy-alpha-D-glucuronate + 2-Oxoglutarate + H+  (cytoplasmic)
   Genes: WP_010874267.1

32. N-Acetylornithine + 2-Oxoglutarate <=> N-Acetyl-L-glutamate 5-semialdehyde + L-Glutamate, EC 2.6.1.11
   N-Acetylornithine + 2-Oxoglutarate <=> N-Acetyl-L-glutamate 5-semialdehyde + L-Glutamate  (cytoplasmic)
   Genes: WP_010871788.1

33. beta-D-Fructose 6-phosphate + L-Glutamine <=> D-Glucosamine 6-phosphate + L-Glutamate, EC 2.6.1.16
   L-Glutamine + beta-D-Fructose 6-phosphate <=> D-Glucosamine 6-phosphate + L-Glutamate  (cytoplasmic)
   Genes: WP_010871357.1

34. L-Glutamate <=> D-Glutamate, EC 5.1.1.3
   L-Glutamate <=> D-Glutamate  (cytoplasmic)
   Genes: WP_010872415.1

35. ATP + UDP-N-acetylmuramoyl-L-alanine + D-Glutamate => ADP + Orthophosphate + UDP-N-acetylmuramoyl-L-alanyl-D-glutamate, EC 6.3.2.9
   D-Glutamate + ATP + UDP-N-acetylmuramoyl-L-alanine => ADP + UDP-N-acetylmuramoyl-L-alanyl-D-glutamate + Orthophosphate  (cytoplasmic)
   Genes: WP_010872343.1

36. ATP + UDP-N-acetylmuramoyl-L-alanyl-D-glutamate + meso-2,6-Diaminoheptanedioate => ADP + Orthophosphate + UDP-N-acetylmuramoyl-L-alanyl-gamma-D-glutamyl-meso-2,6-diaminopimelate, EC 6.3.2.13
   UDP-N-acetylmuramoyl-L-alanyl-D-glutamate + ATP + meso-2,6-Diaminoheptanedioate => ADP + UDP-N-acetylmuramoyl-L-alanyl-gamma-D-glutamyl-meso-2,6-diaminopimelate + Orthophosphate + H+  (cytoplasmic)
   Genes: WP_010874039.1

37. ATP + UDP-N-acetylmuramoyl-L-alanyl-gamma-D-glutamyl-meso-2,6-diaminopimelate + D-Alanyl-D-alanine => ADP + Orthophosphate + UDP-N-acetylmuramoyl-L-alanyl-D-glutamyl-6-carboxy-L-lysyl-D-alanyl-D-alanine, EC 6.3.2.10
   UDP-N-acetylmuramoyl-L-alanyl-gamma-D-glutamyl-meso-2,6-diaminopimelate + ATP + D-Alanyl-D-alanine => ADP + UDP-N-acetylmuramoyl-L-alanyl-D-glutamyl-6-carboxy-L-lysyl-D-alanyl-D-alanine + Orthophosphate + H+  (cytoplasmic)
   Genes: WP_010872794.1

38. UDP-N-acetylmuramoyl-L-alanyl-D-glutamyl-6-carboxy-L-lysyl-D-alanyl-D-alanine + di-trans,poly-cis-Undecaprenyl phosphate => UMP + Undecaprenyl-diphospho-N-acetylmuramoyl-L-alanyl-D-glutamyl-meso-2,6-diaminopimeloyl-D-alanyl-D-alanine, EC 2.7.8.13
   di-trans,poly-cis-Undecaprenyl phosphate + UDP-N-acetylmuramoyl-L-alanyl-D-glutamyl-6-carboxy-L-lysyl-D-alanyl-D-alanine => Undecaprenyl-diphospho-N-acetylmuramoyl-L-alanyl-D-glutamyl-meso-2,6-diaminopimeloyl-D-alanyl-D-alanine + UMP + H+  (cytoplasmic)
   Genes: WP_010873992.1

39. ATP + UMP => ADP + UDP, EC 2.7.4.22, 2.7.4.14, 2.7.4.4
   ATP + UMP => UDP + ADP  (cytoplasmic)
   Genes: WP_010873181.1

40. UMP + H2O => Uridine + Orthophosphate, EC 3.1.3.5
   UMP + H2O => Uridine + Orthophosphate  (cytoplasmic)
   Genes: WP_010872110.1 or WP_010874308.1

41. Uracil + 5-Phospho-alpha-D-ribose 1-diphosphate <=> UMP + Diphosphate, EC 2.4.2.9
   Diphosphate + UMP <=> Uracil + 5-Phospho-alpha-D-ribose 1-diphosphate  (cytoplasmic)
   Genes: WP_010871398.1

42. 2 H+ + 5-Phospho-alpha-D-ribose 1-diphosphate + Quinolinate => Diphosphate + CO2 + Nicotinate D-ribonucleotide, EC 2.4.2.19
   Quinolinate + 5-Phospho-alpha-D-ribose 1-diphosphate + 2 H+ => Diphosphate + CO2 + Nicotinate D-ribonucleotide  (cytoplasmic)
   Genes: WP_010873016.1 or WP_010871294.1

43. ATP + Nicotinate D-ribonucleotide => Diphosphate + Deamino-NAD+, EC 2.7.7.18, 2.7.7.1
   Nicotinate D-ribonucleotide + ATP + H+ => Diphosphate + Deamino-NAD+  (cytoplasmic)
   Genes: WP_010871902.1 or WP_010873920.1

44. ATP + Deamino-NAD+ + L-Glutamine + H2O => AMP + Diphosphate + NAD+ + L-Glutamate, EC 6.3.5.1
   L-Glutamine + Deamino-NAD+ + ATP + H2O => Diphosphate + AMP + NAD+ + L-Glutamate + H+  (cytoplasmic)
   Genes: WP_010873006.1

45. L-Glutamine + 5-Phospho-alpha-D-ribose 1-diphosphate + H2O => 5-Phosphoribosylamine + Diphosphate + L-Glutamate, EC 2.4.2.14
   5-Phosphoribosylamine + Diphosphate + L-Glutamate => L-Glutamine + 5-Phospho-alpha-D-ribose 1-diphosphate + H2O  (cytoplasmic)
   Genes: WP_010873361.1

46. ATP + H2O + L-Glutamine + UTP => Orthophosphate + ADP + L-Glutamate + CTP + 2 H+, EC 6.3.4.2
   L-Glutamine + UTP + ATP + H2O => CTP + ADP + Orthophosphate + L-Glutamate + 2 H+  (cytoplasmic)
   Genes: WP_010872921.1

47. L-Glutamate + Phenylpyruvate => 2-Oxoglutarate + L-Phenylalanine, EC 2.6.1.57, 2.6.1.5, 2.6.1.1, 2.6.1.9
   Phenylpyruvate + L-Glutamate => L-Phenylalanine + 2-Oxoglutarate  (cytoplasmic)
   Genes: WP_228670064.1 or WP_010873487.1 or WP_014407103.1

48. 2 L-Glutamate + NAD+ <=> L-Glutamine + 2-Oxoglutarate + NADH + H+, EC 1.4.1.14
   NAD+ + 2 L-Glutamate <=> L-Glutamine + NADH + 2-Oxoglutarate + H+  (cytoplasmic)
   Genes: WP_010871407.1

49. L-Tyrosine + 2-Oxoglutarate <=> 3-(4-Hydroxyphenyl)pyruvate + L-Glutamate, EC 2.6.1.57, 2.6.1.5, 2.6.1.1, 2.6.1.9
   L-Tyrosine + 2-Oxoglutarate <=> 3-(4-Hydroxyphenyl)pyruvate + L-Glutamate  (cytoplasmic)
   Genes: WP_010873487.1 or WP_228670064.1 or WP_014407103.1

50. L-Glutamate => 4-Aminobutanoate + CO2, EC 4.1.1.15
   L-Glutamate + H+ => CO2 + 4-Aminobutanoate  (cytoplasmic)
   Genes: WP_010871692.1

51. ATP + L-Glutamate + Ammonia => ADP + Orthophosphate + L-Glutamine, EC 6.3.1.2
   Ammonia + ATP + L-Glutamate => L-Glutamine + ADP + Orthophosphate + H+  (cytoplasmic)
   Genes: WP_010871683.1 or WP_010873133.1

52. ATP + H2O + L-Glutamine + 5'-Phosphoribosyl-N-formylglycinamide => Orthophosphate + ADP + L-Glutamate + 2 H+ + 2-(Formamido)-N1-(5'-phosphoribosyl)acetamidine, EC 6.3.5.3
   L-Glutamine + 5'-Phosphoribosyl-N-formylglycinamide + ATP + H2O => ADP + Orthophosphate + L-Glutamate + 2-(Formamido)-N1-(5'-phosphoribosyl)acetamidine + 2 H+  (cytoplasmic)
   Genes: WP_010873827.1 or WP_010873826.1 or WP_010871274.1

53. L-Tryptophan + 2-Oxoglutarate <=> Indolepyruvate + L-Glutamate, EC 2.6.1.27
   L-Tryptophan + 2-Oxoglutarate <=> Indolepyruvate + L-Glutamate  (cytoplasmic)
   Genes: WP_228670064.1

54. ATP + L-Glutamate => ADP + L-Glutamyl 5-phosphate, EC 2.7.2.11
   ATP + L-Glutamate => ADP + L-Glutamyl 5-phosphate  (cytoplasmic)
   Genes: WP_010871725.1

55. L-Glutamate 5-semialdehyde + Orthophosphate + NADP+ => L-Glutamyl 5-phosphate + NADPH + H+, EC 1.2.1.41
   NADPH + L-Glutamyl 5-phosphate + H+ => L-Glutamate 5-semialdehyde + NADP+ + Orthophosphate  (cytoplasmic)
   Genes: WP_010873626.1 or WP_010873533.1

56. H2O + NAD+ + L-Glutamate 5-semialdehyde => NADH + L-Glutamate + 2 H+, EC 1.2.1.88
   L-Glutamate 5-semialdehyde + NAD+ + H2O => NADH + L-Glutamate + 2 H+  (cytoplasmic)
   Genes: WP_010872989.1

57. (S)-2-Aminobutanoate + 2-Oxoglutarate <=> 2-Oxobutanoate + L-Glutamate, EC 2.6.1.42
   (S)-2-Aminobutanoate + 2-Oxoglutarate <=> 2-Oxobutanoate + L-Glutamate  (cytoplasmic)
   Genes: WP_010874016.1

58. 5-Hydroxy-L-tryptophan + 2-Oxoglutarate <=> 5-Hydroxyindolepyruvate + L-Glutamate, EC 2.6.1.27
   5-Hydroxy-L-tryptophan + 2-Oxoglutarate <=> 5-Hydroxyindolepyruvate + L-Glutamate  (cytoplasmic)
   Genes: WP_228670064.1

59. L-Isoleucine + 2-Oxoglutarate <=> (S)-3-Methyl-2-oxopentanoic acid + L-Glutamate, EC 2.6.1.42
   L-Isoleucine + 2-Oxoglutarate <=> (S)-3-Methyl-2-oxopentanoic acid + L-Glutamate  (cytoplasmic)
   Genes: WP_010874016.1

60. L-Valine + 2-Oxoglutarate <=> 3-Methyl-2-oxobutanoic acid + L-Glutamate, EC 2.6.1.42, 2.6.1.6
   L-Valine + 2-Oxoglutarate <=> L-Glutamate + 3-Methyl-2-oxobutanoic acid  (cytoplasmic)
   Genes: WP_010874016.1

61. L-Histidinol phosphate + 2-Oxoglutarate <=> 3-(Imidazol-4-yl)-2-oxopropyl phosphate + L-Glutamate, EC 2.6.1.9
   L-Histidinol phosphate + 2-Oxoglutarate <=> 3-(Imidazol-4-yl)-2-oxopropyl phosphate + L-Glutamate  (cytoplasmic)
   Genes: WP_014407103.1

62. L-Leucine + 2-Oxoglutarate <=> 4-Methyl-2-oxopentanoate + L-Glutamate, EC 2.6.1.42, 2.6.1.67, 2.6.1.6
   L-Leucine + 2-Oxoglutarate <=> 4-Methyl-2-oxopentanoate + L-Glutamate  (cytoplasmic)
   Genes: WP_010874016.1

63. L-Cysteate + 2-Oxoglutarate <=> 3-Sulfopyruvate + L-Glutamate, EC 2.6.1.1
   L-Cysteate + 2-Oxoglutarate <=> 3-Sulfopyruvate + L-Glutamate  (cytoplasmic)
   Genes: WP_010873487.1

64. tRNA(Glu) + L-Glutamate + ATP => L-Glutamyl-tRNA(Glu) + Diphosphate + AMP, EC 6.1.1.17, 6.1.1.24
   ATP + tRNA(Glu) + L-Glutamate => Diphosphate + L-Glutamyl-tRNA(Glu) + AMP  (cytoplasmic)
   Genes: WP_010873656.1

65. L-Glutamyl-tRNA(Glu) + NADPH + H+ => (S)-4-Amino-5-oxopentanoate + tRNA(Glu) + NADP+, EC 1.2.1.70
   NADPH + L-Glutamyl-tRNA(Glu) + H+ => NADP+ + (S)-4-Amino-5-oxopentanoate + tRNA(Glu)  (cytoplasmic)
   Genes: WP_010872368.1

66. (S)-4-Amino-5-oxopentanoate => 5-Aminolevulinate, EC 5.4.3.8
   (S)-4-Amino-5-oxopentanoate => 5-Aminolevulinate  (cytoplasmic)
   Genes: WP_010873413.1

67. 2 5-Aminolevulinate => Porphobilinogen + 2 H2O, EC 4.2.1.24
   2 5-Aminolevulinate => 2 H2O + H+ + Porphobilinogen  (cytoplasmic)
   Genes: WP_010872691.1

68. 4 Porphobilinogen + H2O => Hydroxymethylbilane + 4 Ammonia, EC 2.5.1.61
   H2O + 4 Porphobilinogen => 4 Ammonia + Hydroxymethylbilane  (cytoplasmic)
   Genes: WP_010872335.1

69. Hydroxymethylbilane => Uroporphyrinogen I + H2O
   Hydroxymethylbilane => Uroporphyrinogen I + H2O  (cytoplasmic)

70. Uroporphyrinogen I => Coproporphyrinogen I + 4 CO2, EC 4.1.1.37
   Uroporphyrinogen I + H+ => 4 CO2 + Coproporphyrinogen I  (cytoplasmic)
   Genes: WP_010874048.1

71. L-Glutamate + NADP+ + H2O <=> 2-Oxoglutarate + Ammonia + NADPH + H+, EC 1.4.1.4, 1.4.1.13, 1.4.1.3
   NADP+ + L-Glutamate + H2O <=> NADPH + Ammonia + 2-Oxoglutarate + H+  (cytoplasmic)
   Genes: WP_010873980.1

72. H2O + NADP+ + 2,5-Dioxopentanoate <=> NADPH + 2-Oxoglutarate + 2 H+, EC 1.2.1.26, 1.2.1.3
   NADP+ + 2,5-Dioxopentanoate + H2O <=> NADPH + 2-Oxoglutarate + 2 H+  (cytoplasmic)
   Genes: WP_010873792.1

73. L-Cysteine + 2-Oxoglutarate <=> Mercaptopyruvate + Glutamate, EC 2.6.1.1
   L-Cysteine + 2-Oxoglutarate + H+ <=> Mercaptopyruvate + Glutamate  (cytoplasmic)
   Genes: WP_010873487.1

74. L-Cysteine + 2-Oxoglutarate <=> Mercaptopyruvate + L-Glutamate, EC 2.6.1.1, 2.6.1.3
   L-Cysteine + 2-Oxoglutarate <=> Mercaptopyruvate + L-Glutamate  (cytoplasmic)
   Genes: WP_010873487.1

75. 3-Sulfino-L-alanine + 2-Oxoglutarate <=> 3-Sulfinylpyruvate + L-Glutamate, EC 2.6.1.1
   3-Sulfino-L-alanine + 2-Oxoglutarate <=> 3-Sulfinylpyruvate + L-Glutamate  (cytoplasmic)
   Genes: WP_010873487.1

76. L-Aspartate + 2-Oxoglutarate <=> Oxaloacetate + L-Glutamate, EC 2.6.1.1
   L-Aspartate + 2-Oxoglutarate <=> Oxaloacetate + L-Glutamate  (cytoplasmic)
   Genes: WP_010873487.1

77. L-erythro-4-Hydroxyglutamate + 2-Oxoglutarate <=> (4R)-4-Hydroxy-2-oxoglutarate + L-Glutamate, EC 2.6.1.23, 2.6.1.1
   L-erythro-4-Hydroxyglutamate + 2-Oxoglutarate <=> L-Glutamate + (4R)-4-Hydroxy-2-oxoglutarate  (cytoplasmic)
   Genes: WP_010873487.1

78. L-Glutamate + NAD+ + H2O <=> 2-Oxoglutarate + Ammonia + NADH + H+, EC 1.4.1.2, 1.4.1.3, 1.4.1.14
   NAD+ + L-Glutamate + H2O <=> Ammonia + NADH + 2-Oxoglutarate + H+  (cytoplasmic)
   Genes: WP_010873980.1 or WP_010871407.1

79. Isochorismate + 2-Oxoglutarate => 2-Succinyl-5-enolpyruvyl-6-hydroxy-3-cyclohexene-1-carboxylate + CO2, EC 2.2.1.9
   Isochorismate + 2-Oxoglutarate + H+ => 2-Succinyl-5-enolpyruvyl-6-hydroxy-3-cyclohexene-1-carboxylate + CO2  (cytoplasmic)
   Genes: WP_010873593.1

80. GDP-4-amino-4,6-dideoxy-alpha-D-mannose + 2-Oxoglutarate <=> GDP-4-dehydro-6-deoxy-D-mannose + L-Glutamate, EC 2.6.1.102
   GDP-4-amino-4,6-dideoxy-alpha-D-mannose + 2-Oxoglutarate <=> GDP-4-dehydro-6-deoxy-D-mannose + L-Glutamate + H+  (cytoplasmic)
   Genes: WP_010872675.1 or WP_010871539.1

81. GDP-L-fucose + NADP+ <=> GDP-4-dehydro-6-deoxy-D-mannose + NADPH + H+, EC 1.1.1.271
   NADP+ + GDP-L-fucose <=> NADPH + GDP-4-dehydro-6-deoxy-D-mannose + H+  (cytoplasmic)
   Genes: WP_010871212.1

82. LL-2,6-Diaminoheptanedioate + 2-Oxoglutarate => 2,3,4,5-Tetrahydrodipicolinate + L-Glutamate + H2O, EC 2.6.1.83
   LL-2,6-Diaminoheptanedioate + 2-Oxoglutarate => 2,3,4,5-Tetrahydrodipicolinate + L-Glutamate + H2O + H+  (cytoplasmic)
   Genes: WP_010873432.1 or WP_010871505.1 or WP_010873811.1

83. 2,3,4,5-Tetrahydrodipicolinate + NADP+ + H2O <=> (2S,4S)-4-Hydroxy-2,3,4,5-tetrahydrodipicolinate + NADPH + H+, EC 1.17.1.8
   NADP+ + 2,3,4,5-Tetrahydrodipicolinate + H2O <=> (2S,4S)-4-Hydroxy-2,3,4,5-tetrahydrodipicolinate + NADPH + H+  (cytoplasmic)
   Genes: WP_010871272.1

84. 2,3,4,5-Tetrahydrodipicolinate + NAD+ + H2O <=> (2S,4S)-4-Hydroxy-2,3,4,5-tetrahydrodipicolinate + NADH + H+, EC 1.17.1.8
   2,3,4,5-Tetrahydrodipicolinate + NAD+ + H2O <=> (2S,4S)-4-Hydroxy-2,3,4,5-tetrahydrodipicolinate + NADH + H+  (cytoplasmic)
   Genes: WP_010871272.1

85. Oxaloacetate => Pyruvate + CO2, EC 1.1.1.38, 1.1.1.40, 4.1.1.112
   Oxaloacetate + H+ => CO2 + Pyruvate  (cytoplasmic)
   Genes: WP_010871291.1

86. ATP + H2O + Pyruvate <=> Orthophosphate + AMP + Phosphoenolpyruvate + 2 H+, EC 2.7.9.2
   ATP + H2O + Pyruvate <=> Phosphoenolpyruvate + AMP + Orthophosphate + 2 H+  (cytoplasmic)
   Genes: WP_010873895.1

87. 2-Phospho-D-glycerate <=> Phosphoenolpyruvate + H2O, EC 4.2.1.11
   2-Phospho-D-glycerate <=> Phosphoenolpyruvate + H2O  (cytoplasmic)
   Genes: WP_010874230.1

88. dGDP + Phosphoenolpyruvate + H+ => dGTP + Pyruvate, EC 2.7.1.40
   Phosphoenolpyruvate + dGDP + H+ => dGTP + Pyruvate  (cytoplasmic)
   Genes: WP_010873849.1 or WP_010872204.1

89. L-Alanine + NAD+ + H2O <=> Pyruvate + Ammonia + NADH + H+, EC 1.4.1.1
   L-Alanine + NAD+ + H2O <=> Ammonia + NADH + Pyruvate + H+  (cytoplasmic)
   Genes: WP_010871420.1

90. Pyruvate + 2-Oxobutanoate <=> (S)-2-Aceto-2-hydroxybutanoate + CO2, EC 2.2.1.6
   2-Oxobutanoate + Pyruvate + H+ <=> (S)-2-Aceto-2-hydroxybutanoate + CO2  (cytoplasmic)
   Genes: WP_014407139.1 or WP_010872604.1 or WP_274703325.1

91. (S)-2-Aceto-2-hydroxybutanoate <=> (R)-3-Hydroxy-3-methyl-2-oxopentanoate, EC 1.1.1.86, 5.4.99.3
   (S)-2-Aceto-2-hydroxybutanoate <=> (R)-3-Hydroxy-3-methyl-2-oxopentanoate  (cytoplasmic)
   Genes: WP_014407160.1

92. (R)-2,3-Dihydroxy-3-methylpentanoate + NADP+ <=> (R)-3-Hydroxy-3-methyl-2-oxopentanoate + NADPH + H+, EC 1.1.1.86
   NADP+ + (R)-2,3-Dihydroxy-3-methylpentanoate <=> NADPH + (R)-3-Hydroxy-3-methyl-2-oxopentanoate + H+  (cytoplasmic)
   Genes: WP_014407160.1

93. (R)-Lactate + NAD+ <=> Pyruvate + NADH + H+, EC 1.1.1.28
   NAD+ + (R)-Lactate <=> NADH + Pyruvate + H+  (cytoplasmic)
   Genes: WP_010874176.1

94. (S)-Malate + NAD+ <=> Pyruvate + CO2 + NADH + H+, EC 1.1.1.38, 1.1.1.39
   (S)-Malate + NAD+ <=> CO2 + NADH + Pyruvate + H+  (cytoplasmic)
   Genes: WP_010871291.1

95. Pyruvate + D-Glyceraldehyde 3-phosphate => 1-Deoxy-D-xylulose 5-phosphate + CO2, EC 2.2.1.7
   D-Glyceraldehyde 3-phosphate + Pyruvate + H+ => CO2 + 1-Deoxy-D-xylulose 5-phosphate  (cytoplasmic)
   Genes: WP_010871718.1

96. 3-Amino-2-oxopropyl phosphate + 1-Deoxy-D-xylulose 5-phosphate => Pyridoxine phosphate + Orthophosphate + 2 H2O, EC 2.6.99.2
   1-Deoxy-D-xylulose 5-phosphate + 3-Amino-2-oxopropyl phosphate => Pyridoxine phosphate + Orthophosphate + 2 H2O + H+  (cytoplasmic)
   Genes: WP_010871421.1

97. Pyridoxine phosphate + Oxygen => Hydrogen peroxide + Pyridoxal phosphate, EC 1.4.3.5
   Oxygen + Pyridoxine phosphate => Hydrogen peroxide + Pyridoxal phosphate  (cytoplasmic)
   Genes: WP_014407112.1

98. 1-Deoxy-D-xylulose 5-phosphate + Iminoglycine + Thiocarboxy-[sulfur-carrier protein] => 2-[(2R,5Z)-2-Carboxy-4-methylthiazol-5(2H)-ylidene]ethyl phosphate + Sulfur-carrier protein + 2 H2O, EC 2.8.1.10
   Iminoglycine + Thiocarboxy-[sulfur-carrier protein] + 1-Deoxy-D-xylulose 5-phosphate => Sulfur-carrier protein + 2-[(2R,5Z)-2-Carboxy-4-methylthiazol-5(2H)-ylidene]ethyl phosphate + 2 H2O + H+  (cytoplasmic)
   Genes: WP_269464884.1

99. 2-C-Methyl-D-erythritol 4-phosphate + NADP+ <=> 1-Deoxy-D-xylulose 5-phosphate + NADPH + H+, EC 1.1.1.267
   NADP+ + 2-C-Methyl-D-erythritol 4-phosphate <=> NADPH + 1-Deoxy-D-xylulose 5-phosphate + H+  (cytoplasmic)
   Genes: WP_010873411.1

100. L-Aspartate 4-semialdehyde + Pyruvate => (2S,4S)-4-Hydroxy-2,3,4,5-tetrahydrodipicolinate + H2O, EC 4.3.3.7
   L-Aspartate 4-semialdehyde + Pyruvate => (2S,4S)-4-Hydroxy-2,3,4,5-tetrahydrodipicolinate + H2O + H+  (cytoplasmic)
   Genes: WP_010874093.1

101. 2 Pyruvate => (S)-2-Acetolactate + CO2, EC 2.2.1.6
   2 Pyruvate + H+ => (S)-2-Acetolactate + CO2  (cytoplasmic)
   Genes: WP_274703325.1 or WP_014407139.1 or WP_010872604.1

102. (S)-2-Acetolactate <=> 3-Hydroxy-3-methyl-2-oxobutanoic acid, EC 1.1.1.86, 5.4.99.3
   (S)-2-Acetolactate <=> 3-Hydroxy-3-methyl-2-oxobutanoic acid  (cytoplasmic)
   Genes: WP_014407160.1

103. NADPH + H+ + 3-Hydroxy-3-methyl-2-oxobutanoic acid => (R)-2,3-Dihydroxy-3-methylbutanoate + NADP+, EC 1.1.1.86
   NADPH + 3-Hydroxy-3-methyl-2-oxobutanoic acid + H+ => NADP+ + (R)-2,3-Dihydroxy-3-methylbutanoate  (cytoplasmic)
   Genes: WP_014407160.1

104. (R)-2,3-Dihydroxy-3-methylbutanoate => 3-Methyl-2-oxobutanoic acid + H2O, EC 4.2.1.9
   (R)-2,3-Dihydroxy-3-methylbutanoate => H2O + 3-Methyl-2-oxobutanoic acid  (cytoplasmic)
   Genes: WP_010874288.1

105. 5,10-Methylenetetrahydrofolate + 3-Methyl-2-oxobutanoic acid + H2O <=> Tetrahydrofolate + 2-Dehydropantoate, EC 2.1.2.11
   5,10-Methylenetetrahydrofolate + H2O + 3-Methyl-2-oxobutanoic acid <=> Tetrahydrofolate + 2-Dehydropantoate  (cytoplasmic)
   Genes: WP_010874037.1

106. [Protein]-S8-aminomethyldihydrolipoyllysine + Tetrahydrofolate => Dihydrolipoylprotein + 5,10-Methylenetetrahydrofolate + Ammonia, EC 2.1.2.10
   Tetrahydrofolate + H+ + [Protein]-S8-aminomethyldihydrolipoyllysine => 5,10-Methylenetetrahydrofolate + Ammonia + Dihydrolipoylprotein  (cytoplasmic)
   Genes: WP_010873287.1

107. 5,10-Methylenetetrahydrofolate + NAD+ => 5,10-Methenyltetrahydrofolate + NADH, EC 1.2.1.19, 1.2.1.3
   5,10-Methylenetetrahydrofolate + NAD+ => 5,10-Methenyltetrahydrofolate + NADH  (cytoplasmic)
   Genes: WP_010873792.1

108. 5'-Phosphoribosylglycinamide + 5,10-Methenyltetrahydrofolate + H2O <=> 5'-Phosphoribosyl-N-formylglycinamide + Tetrahydrofolate, EC 2.1.2.2
   5'-Phosphoribosylglycinamide + 5,10-Methenyltetrahydrofolate + H2O <=> Tetrahydrofolate + 5'-Phosphoribosyl-N-formylglycinamide + H+  (cytoplasmic)
   Genes: WP_010872946.1

109. 10-Formyltetrahydrofolate + 5'-Phosphoribosylglycinamide <=> Tetrahydrofolate + 5'-Phosphoribosyl-N-formylglycinamide, EC 2.1.2.2
   5'-Phosphoribosylglycinamide + 10-Formyltetrahydrofolate <=> Tetrahydrofolate + 5'-Phosphoribosyl-N-formylglycinamide + H+  (cytoplasmic)
   Genes: WP_010872946.1

110. 5,10-Methylenetetrahydrofolate + Glycine + H2O <=> Tetrahydrofolate + L-Serine, EC 2.1.2.1
   5,10-Methylenetetrahydrofolate + Glycine + H2O <=> L-Serine + Tetrahydrofolate  (cytoplasmic)
   Genes: WP_010871753.1

111. L-Serine + 5,6,7,8-Tetrahydromethanopterin <=> 5,10-Methylenetetrahydromethanopterin + Glycine + H2O, EC 2.1.2.1
   L-Serine + 5,6,7,8-Tetrahydromethanopterin <=> Glycine + 5,10-Methylenetetrahydromethanopterin + H2O  (cytoplasmic)
   Genes: WP_010871753.1

112. ATP + 5-Phosphoribosylamine + Glycine => ADP + Orthophosphate + 5'-Phosphoribosylglycinamide, EC 6.3.4.13
   5-Phosphoribosylamine + Glycine + ATP => ADP + 5'-Phosphoribosylglycinamide + Orthophosphate + H+  (cytoplasmic)
   Genes: WP_010872946.1

113. Cys-Gly + H2O <=> L-Cysteine + Glycine, EC 3.4.11.23, 3.4.11.2, 3.4.11.1
   Cys-Gly + H2O <=> L-Cysteine + Glycine  (cytoplasmic)
   Genes: WP_014407105.1

114. Glycine + Lipoylprotein => [Protein]-S8-aminomethyldihydrolipoyllysine + CO2, EC 1.4.4.2
   Glycine + Lipoylprotein => CO2 + [Protein]-S8-aminomethyldihydrolipoyllysine  (cytoplasmic)
   Genes: WP_010873139.1

115. ATP + gamma-L-Glutamyl-L-cysteine + Glycine => ADP + Orthophosphate + Glutathione, EC 6.3.2.3
   Glycine + gamma-L-Glutamyl-L-cysteine + ATP => ADP + Orthophosphate + Glutathione + H+  (cytoplasmic)
   Genes: WP_010872163.1

116. 2 Glutathione + ROOH => Glutathione disulfide + H2O + ROH, EC 1.11.1.27
   ROOH + 2 Glutathione => Glutathione disulfide + ROH + H2O  (cytoplasmic)
   Genes: WP_010872406.1 or WP_010872009.1

117. NADPH + H+ + Glutathione disulfide => NADP+ + 2 Glutathione, EC 1.8.1.7
   NADPH + Glutathione disulfide + H+ => NADP+ + 2 Glutathione  (cytoplasmic)
   Genes: WP_010871709.1

118. (R)-S-Lactoylglutathione <=> Glutathione + Methylglyoxal, EC 4.4.1.5
   (R)-S-Lactoylglutathione <=> Methylglyoxal + Glutathione  (cytoplasmic)
   Genes: WP_010873329.1

119. Glutathione + Formaldehyde => S-(Hydroxymethyl)glutathione, EC 4.4.1.22
   Formaldehyde + Glutathione => S-(Hydroxymethyl)glutathione  (cytoplasmic)

120. S-(Hydroxymethyl)glutathione + NAD+ <=> S-Formylglutathione + NADH + H+, EC 1.1.1.284
   NAD+ + S-(Hydroxymethyl)glutathione <=> S-Formylglutathione + NADH + H+  (cytoplasmic)
   Genes: WP_010871793.1

121. S-Formylglutathione + H2O => Formate + Glutathione, EC 3.1.2.12
   S-Formylglutathione + H2O => Glutathione + H+ + Formate  (cytoplasmic)
   Genes: WP_010871792.1

122. (S)-Lactaldehyde + NAD+ <=> Methylglyoxal + NADH + H+, EC 1.1.1.6
   NAD+ + (S)-Lactaldehyde <=> Methylglyoxal + NADH + H+  (cytoplasmic)
   Genes: WP_010872960.1

123. ATP + gamma-L-Glutamyl-L-2-aminobutyrate + Glycine <=> ADP + Orthophosphate + Ophthalmate, EC 6.3.2.3
   Glycine + ATP + gamma-L-Glutamyl-L-2-aminobutyrate <=> ADP + Orthophosphate + Ophthalmate + H+  (cytoplasmic)
   Genes: WP_010872163.1

124. [Enzyme]-cysteine + L-Cysteine => [Enzyme]-S-sulfanylcysteine + L-Alanine, EC 2.8.1.7
   [Enzyme]-cysteine + L-Cysteine => [Enzyme]-S-sulfanylcysteine + L-Alanine  (cytoplasmic)
   Genes: WP_010873337.1 or WP_010873773.1 or WP_011153559.1 or WP_010871306.1

125. L-Alanine <=> D-Alanine, EC 5.1.1.1
   L-Alanine <=> D-Alanine  (cytoplasmic)
   Genes: WP_010873738.1

126. ATP + 2 D-Alanine => ADP + Orthophosphate + D-Alanyl-D-alanine, EC 6.3.2.4
   2 D-Alanine + ATP => ADP + Orthophosphate + D-Alanyl-D-alanine + H+  (cytoplasmic)
   Genes: WP_010872307.1

127. ATP + UDP-N-acetylmuramoyl-L-alanyl-gamma-D-glutamyl-L-lysine + D-Alanyl-D-alanine => ADP + Orthophosphate + UDPMurNAc(oyl-L-Ala-D-gamma-Glu-L-Lys-D-Ala-D-Ala), EC 6.3.2.10
   ATP + UDP-N-acetylmuramoyl-L-alanyl-gamma-D-glutamyl-L-lysine + D-Alanyl-D-alanine => UDPMurNAc(oyl-L-Ala-D-gamma-Glu-L-Lys-D-Ala-D-Ala) + ADP + Orthophosphate + H+  (cytoplasmic)
   Genes: WP_010872794.1

128. UDPMurNAc(oyl-L-Ala-D-gamma-Glu-L-Lys-D-Ala-D-Ala) + di-trans,poly-cis-Undecaprenyl phosphate => UMP + MurAc(oyl-L-Ala-D-gamma-Glu-L-Lys-D-Ala-D-Ala)-diphospho-undecaprenol, EC 2.7.8.13
   di-trans,poly-cis-Undecaprenyl phosphate + UDPMurNAc(oyl-L-Ala-D-gamma-Glu-L-Lys-D-Ala-D-Ala) => MurAc(oyl-L-Ala-D-gamma-Glu-L-Lys-D-Ala-D-Ala)-diphospho-undecaprenol + UMP + H+  (cytoplasmic)
   Genes: WP_010873992.1

129. MurAc(oyl-L-Ala-D-gamma-Glu-L-Lys-D-Ala-D-Ala)-diphospho-undecaprenol + UDP-N-acetyl-alpha-D-glucosamine => Undecaprenyl-diphospho-N-acetylmuramoyl-(N-acetylglucosamine)-L-alanyl-gamma-D-glutamyl-L-lysyl-D-alanyl-D-alanine + UDP, EC 2.4.1.227
   UDP-N-acetyl-alpha-D-glucosamine + MurAc(oyl-L-Ala-D-gamma-Glu-L-Lys-D-Ala-D-Ala)-diphospho-undecaprenol => UDP + Undecaprenyl-diphospho-N-acetylmuramoyl-(N-acetylglucosamine)-L-alanyl-gamma-D-glutamyl-L-lysyl-D-alanyl-D-alanine + H+  (cytoplasmic)
   Genes: WP_020861913.1

130. ATP + Undecaprenyl-diphospho-N-acetylmuramoyl-(N-acetylglucosamine)-L-alanyl-gamma-D-glutamyl-L-lysyl-D-alanyl-D-alanine + Ammonia => ADP + Orthophosphate + Undecaprenyl-diphospho-N-acetylmuramoyl-(N-acetylglucosamine)-L-alanyl-D-isoglutaminyl-L-lysyl-D-alanyl-D-alanine, EC 6.3.5.13
   Undecaprenyl-diphospho-N-acetylmuramoyl-(N-acetylglucosamine)-L-alanyl-gamma-D-glutamyl-L-lysyl-D-alanyl-D-alanine + Ammonia + ATP => Undecaprenyl-diphospho-N-acetylmuramoyl-(N-acetylglucosamine)-L-alanyl-D-isoglutaminyl-L-lysyl-D-alanyl-D-alanine + ADP + Orthophosphate + H+  (cytoplasmic)
   Genes: WP_010872412.1 or WP_010873018.1

131. Pimeloyl-[acyl-carrier protein] + L-Alanine => 8-Amino-7-oxononanoate + Acyl-carrier protein + CO2, EC 2.3.1.47
   L-Alanine + Pimeloyl-[acyl-carrier protein] + H+ => CO2 + 8-Amino-7-oxononanoate + Acyl-carrier protein  (cytoplasmic)
   Genes: WP_010873692.1

132. Acyl-[acyl-carrier protein] + Orthophosphate <=> Acyl phosphate + Acyl-carrier protein, EC 2.3.1.274
   Orthophosphate + Acyl-[acyl-carrier protein] <=> Acyl phosphate + H+ + Acyl-carrier protein  (cytoplasmic)
   Genes: WP_010872642.1

133. Acyl phosphate + sn-Glycerol 3-phosphate <=> 1-Acyl-sn-glycerol 3-phosphate + Orthophosphate, EC 2.3.1.275
   Acyl phosphate + sn-Glycerol 3-phosphate <=> Orthophosphate + 1-Acyl-sn-glycerol 3-phosphate + H+  (cytoplasmic)
   Genes: WP_010872624.1

134. ATP + UDP-N-acetylmuramate + L-Alanine => ADP + Orthophosphate + UDP-N-acetylmuramoyl-L-alanine, EC 6.3.2.8
   L-Alanine + ATP + UDP-N-acetylmuramate => ADP + Orthophosphate + H+ + UDP-N-acetylmuramoyl-L-alanine  (cytoplasmic)
   Genes: WP_010874116.1

135. 6-Carboxyhexanoyl-CoA + L-Alanine => 8-Amino-7-oxononanoate + CoA + CO2, EC 2.3.1.47
   6-Carboxyhexanoyl-CoA + L-Alanine + H+ => CoA + CO2 + 8-Amino-7-oxononanoate  (cytoplasmic)
   Genes: WP_010873692.1

136. L-Serine + Indole => L-Tryptophan + H2O, EC 4.2.1.122, 4.2.1.20
   L-Serine + Indole => L-Tryptophan + H2O  (cytoplasmic)
   Genes: WP_010874061.1 or WP_010871502.1

137. L-Serine + Acetyl-CoA <=> O-Acetyl-L-serine + CoA, EC 2.3.1.30
   L-Serine + Acetyl-CoA <=> O-Acetyl-L-serine + CoA  (cytoplasmic)
   Genes: WP_010872790.1

138. O-Acetyl-L-serine + Hydrogen sulfide => L-Cysteine + Acetate, EC 2.5.1.65, 2.5.1.47
   O-Acetyl-L-serine + Hydrogen sulfide => L-Cysteine + Acetate  (cytoplasmic)
   Genes: WP_010871292.1 or WP_014407087.1

139. ATP + Acetate + CoA => AMP + Diphosphate + Acetyl-CoA, EC 6.2.1.1
   Acetate + CoA + ATP => Diphosphate + AMP + Acetyl-CoA  (cytoplasmic)
   Genes: WP_010873726.1

140. Acetyl-CoA + Malonyl-[acyl-carrier protein] => Acetoacetyl-[acp] + CoA + CO2, EC 2.3.1.180
   Malonyl-[acyl-carrier protein] + Acetyl-CoA + H+ => CoA + CO2 + Acetoacetyl-[acp]  (cytoplasmic)
   Genes: WP_010872643.1

141. Acetyl-CoA + Orthophosphate <=> CoA + Acetyl phosphate, EC 2.3.1.8
   Orthophosphate + Acetyl-CoA <=> CoA + H+ + Acetyl phosphate  (cytoplasmic)
   Genes: WP_010872337.1

142. ATP + Acetate <=> ADP + Acetyl phosphate, EC 2.7.2.15, 2.7.2.1
   Acetate + ATP <=> ADP + Acetyl phosphate  (cytoplasmic)
   Genes: WP_010871817.1

143. Propanoyl-CoA + Acetyl-CoA <=> CoA + 2-Methylacetoacetyl-CoA, EC 2.3.1.9, 2.3.1.16
   Propanoyl-CoA + Acetyl-CoA <=> 2-Methylacetoacetyl-CoA + CoA  (cytoplasmic)
   Genes: WP_223211359.1

144. Acetyl-CoA + Butanoyl-CoA <=> CoA + 3-Oxohexanoyl-CoA, EC 2.3.1.9, 2.3.1.16
   Butanoyl-CoA + Acetyl-CoA <=> 3-Oxohexanoyl-CoA + CoA  (cytoplasmic)
   Genes: WP_223211359.1

145. 2 Acetyl-CoA <=> CoA + Acetoacetyl-CoA, EC 2.3.1.9, 2.3.1.16
   2 Acetyl-CoA <=> Acetoacetyl-CoA + CoA  (cytoplasmic)
   Genes: WP_223211359.1

146. ATP + Acetyl-CoA + HCO3- => ADP + Orthophosphate + Malonyl-CoA, EC 6.4.1.2
   ATP + HCO3- + Acetyl-CoA => ADP + Orthophosphate + Malonyl-CoA + H+  (cytoplasmic)
   Genes: WP_010873525.1